A KEGG organism pathway
Organism: Leuconostoc mesenteroides subsp. mesenteroides J18 (Prokaryotes > Bacteria > Bacilli > Leuconostoc)
Genes are placed on KEGG's reference pathway by orthology. The organism may not use every step.

## Reaction sequence 1
(1) 5-(2-Hydroxyethyl)-4-methylthiazole => 4-Methyl-5-(2-phosphooxyethyl)thiazole. ATP + 5-(2-Hydroxyethyl)-4-methylthiazole <=> ADP + 4-Methyl-5-(2-phosphooxyethyl)thiazole (R04448, EC 2.7.1.50). Catalysed by hydroxyethylthiazole kinase: MI1_02140, MI1_04415.
(2) New starting compound: 4-Amino-5-hydroxymethyl-2-methylpyrimidine => 4-Amino-2-methyl-5-(phosphooxymethyl)pyrimidine. ATP + 4-Amino-5-hydroxymethyl-2-methylpyrimidine <=> ADP + 4-Amino-2-methyl-5-(phosphooxymethyl)pyrimidine (R03471, EC 2.7.1.49). Catalysed by hydroxymethylpyrimidine/phosphomethylpyrimidine kinase: MI1_00585, MI1_02145.
(3) 4-Amino-2-methyl-5-(phosphooxymethyl)pyrimidine => 4-Amino-5-hydroxymethyl-2-methylpyrimidine diphosphate. ATP + 4-Amino-2-methyl-5-(phosphooxymethyl)pyrimidine <=> ADP + 4-Amino-5-hydroxymethyl-2-methylpyrimidine diphosphate (R04509, EC 2.7.4.7). Catalysed by hydroxymethylpyrimidine/phosphomethylpyrimidine kinase: MI1_00585, MI1_02145.
(4) 4-Amino-5-hydroxymethyl-2-methylpyrimidine diphosphate + 4-Methyl-5-(2-phosphooxyethyl)thiazole => Thiamin monophosphate. 4-Amino-5-hydroxymethyl-2-methylpyrimidine diphosphate + 4-Methyl-5-(2-phosphooxyethyl)thiazole <=> Diphosphate + Thiamin monophosphate (R03223, EC 2.5.1.3). Catalysed by thiamine-phosphate pyrophosphorylase: MI1_02150, MI1_05115.

## Further reactions
Sulfur-carrier protein => Adenylyl-[sulfur-carrier protein]. Sulfur-carrier protein + ATP <=> Adenylyl-[sulfur-carrier protein] + Diphosphate (R07459, EC 2.7.7.73). Catalysed by sulfur carrier protein ThiS adenylyltransferase: MI1_05105.
1-Deoxy-D-xylulose 5-phosphate + Iminoglycine + Thiocarboxy-[sulfur-carrier protein] => 2-[(2R,5Z)-2-Carboxy-4-methylthiazol-5(2H)-ylidene]ethyl phosphate. 1-Deoxy-D-xylulose 5-phosphate + Iminoglycine + Thiocarboxy-[sulfur-carrier protein] <=> 2-[(2R,5Z)-2-Carboxy-4-methylthiazol-5(2H)-ylidene]ethyl phosphate + Sulfur-carrier protein + 2 H2O (R10247, EC 2.8.1.10). Catalysed by thiazole synthase: MI1_05100.
4-Amino-5-hydroxymethyl-2-methylpyrimidine diphosphate + 2-(2-Carboxy-4-methylthiazol-5-yl)ethyl phosphate => Thiamin monophosphate. 4-Amino-5-hydroxymethyl-2-methylpyrimidine diphosphate + 2-(2-Carboxy-4-methylthiazol-5-yl)ethyl phosphate <=> Thiamin monophosphate + Diphosphate + CO2 (R10712, EC 2.5.1.3). Catalysed by thiamine-phosphate pyrophosphorylase: MI1_02150, MI1_05115.
Thiamin monophosphate => Thiamine. Thiamin monophosphate + H2O <=> Thiamine + Orthophosphate (R02135, EC 3.1.3.100). Catalysed by ribosome biogenesis GTPase / thiamine phosphate phosphatase: MI1_06715.
Thiamine => Thiamin diphosphate. ATP + Thiamine <=> AMP + Thiamin diphosphate (R00619, EC 2.7.6.2). Catalysed by thiamine pyrophosphokinase: MI1_06705.
Thiamin diphosphate => Thiamin monophosphate. Thiamin diphosphate + H2O <=> Thiamin monophosphate + Orthophosphate (R00615, EC 3.6.1.-). Catalysed by ribosome biogenesis GTPase / thiamine phosphate phosphatase: MI1_06715.
Thiamin diphosphate => Thiamin triphosphate. Thiamin diphosphate + ADP <=> Thiamin triphosphate + AMP (R11319, EC 2.7.4.3). Catalysed by adenylate kinase: MI1_00855.
Thiamine => 4-Amino-5-hydroxymethyl-2-methylpyrimidine + 5-(2-Hydroxyethyl)-4-methylthiazole. Thiamine + H2O <=> 4-Amino-5-hydroxymethyl-2-methylpyrimidine + 5-(2-Hydroxyethyl)-4-methylthiazole + H+ (R02133, EC 3.5.99.2). Catalysed by thiaminase (transcriptional activator TenA): MI1_06925.
4-Amino-5-aminomethyl-2-methylpyrimidine => 4-Amino-5-hydroxymethyl-2-methylpyrimidine. 4-Amino-5-aminomethyl-2-methylpyrimidine + H2O <=> 4-Amino-5-hydroxymethyl-2-methylpyrimidine + Ammonia (R09993, EC 3.5.99.2). Catalysed by thiaminase (transcriptional activator TenA): MI1_06925.

The pathway described above: Thiamine metabolism - Leuconostoc mesenteroides subsp. mesenteroides J18
KEGG pathway lmm00730
Class: Metabolism > Metabolism of cofactors and vitamins

## Modules complete in this genome
Thiamine salvage pathway, HMP/HET => TMP (M00899)
